# Microbial metabolism in diverse environments - Ornithorhynchus anatinus (platypus) (part 1 of 2)
KEGG pathway oaa01120
Organism: Ornithorhynchus anatinus (platypus) (Eukaryotes > Animals > Mammals > Monotremata)
Derived from the reference map by orthology, which does not show that the pathway is active here.
Class: Pathway map

Pentose phosphate pathway (Pentose phosphate cycle) (module M00004, complete in this genome)
1) beta-D-Glucose 6-phosphate <=> D-Glucono-1,5-lactone 6-phosphate. beta-D-Glucose 6-phosphate + NADP+ <=> D-Glucono-1,5-lactone 6-phosphate + NADPH + H+ (R02736, EC 1.1.1.363, 1.1.1.49). Catalysed by glucose-6-phosphate 1-dehydrogenase: G6PD (100073461). Alternatively: beta-D-Glucose 6-phosphate + NAD+ <=> D-Glucono-1,5-lactone 6-phosphate + NADH + H+ (R10907, EC 1.1.1.363). Catalysed by glucose-6-phosphate 1-dehydrogenase: G6PD.
2) D-Glucono-1,5-lactone 6-phosphate <=> 6-Phospho-D-gluconate. D-Glucono-1,5-lactone 6-phosphate + H2O <=> 6-Phospho-D-gluconate (R02035, EC 3.1.1.31). Catalysed by 6-phosphogluconolactonase: PGLS (100088226).
3) 6-Phospho-D-gluconate <=> D-Ribulose 5-phosphate. 6-Phospho-D-gluconate + NADP+ <=> D-Ribulose 5-phosphate + CO2 + NADPH + H+ (R01528, EC 1.1.1.44). Catalysed by 6-phosphogluconate dehydrogenase: PGD (100078793). Alternatively: 6-Phospho-D-gluconate + NAD+ <=> D-Ribulose 5-phosphate + CO2 + NADH + H+ (R10221, EC 1.1.1.343). Catalysed by 6-phosphogluconate dehydrogenase: PGD.
4) D-Ribulose 5-phosphate <=> D-Xylulose 5-phosphate (R01529, EC 5.1.3.1). Catalysed by ribulose-phosphate 3-epimerase: RPE (100076980).
5) From the product of step 3: D-Ribulose 5-phosphate <=> D-Ribose 5-phosphate. D-Ribose 5-phosphate <=> D-Ribulose 5-phosphate (R01056, EC 5.3.1.6). Catalysed by ribose 5-phosphate isomerase A: RPIA (100081249).
6) D-Ribose 5-phosphate + D-Xylulose 5-phosphate <=> Sedoheptulose 7-phosphate + D-Glyceraldehyde 3-phosphate. Sedoheptulose 7-phosphate + D-Glyceraldehyde 3-phosphate <=> D-Ribose 5-phosphate + D-Xylulose 5-phosphate (R01641, EC 2.2.1.1). Catalysed by transketolase: TKT (100077129), TKTL1 (103170672).
7) Sedoheptulose 7-phosphate + D-Glyceraldehyde 3-phosphate <=> D-Erythrose 4-phosphate + D-Fructose 6-phosphate (R08575, EC 2.2.1.2). Catalysed by transaldolase: TALDO1 (100083954).
8) D-Erythrose 4-phosphate + D-Xylulose 5-phosphate <=> D-Fructose 6-phosphate + D-Glyceraldehyde 3-phosphate. D-Fructose 6-phosphate + D-Glyceraldehyde 3-phosphate <=> D-Erythrose 4-phosphate + D-Xylulose 5-phosphate (R01067, EC 2.2.1.1). Catalysed by transketolase: TKT, TKTL1.
9) D-Fructose 6-phosphate <=> alpha-D-Glucose 6-phosphate. alpha-D-Glucose 6-phosphate <=> D-Fructose 6-phosphate (R13199, EC 5.3.1.9). Catalysed by glucose-6-phosphate isomerase: GPI (100079206).
10) alpha-D-Glucose 6-phosphate <=> beta-D-Glucose 6-phosphate (R02739, EC 5.3.1.9). Catalysed by glucose-6-phosphate isomerase: GPI.

CAM (Crassulacean acid metabolism), dark (module M00168, complete in this genome)
1) Phosphoenolpyruvate + CO2 <=> Oxaloacetate. Orthophosphate + Oxaloacetate <=> H2O + Phosphoenolpyruvate + CO2 (R00345, EC 4.1.1.31). Catalysed by phosphoenolpyruvate carboxylase: 100092585.
2) Oxaloacetate <=> (S)-Malate. (S)-Malate + NAD+ <=> Oxaloacetate + NADH + H+ (R00342, EC 1.1.1.37). Catalysed by malate dehydrogenase: MDH1 (100082315); malate dehydrogenase: MDH2 (100082520).

Reductive pentose phosphate cycle (Calvin cycle) (module M00165, partly present)
1) CO2 + D-Ribulose 1,5-bisphosphate <=> 3-Phospho-D-glycerate. Reaction R00024. No gene is listed for this step.
2) 3-Phospho-D-glycerate <=> 3-Phospho-D-glyceroyl phosphate. ATP + 3-Phospho-D-glycerate <=> ADP + 3-Phospho-D-glyceroyl phosphate (R01512, EC 2.7.2.3). Catalysed by phosphoglycerate kinase: PGK1 (100075854).
3) 3-Phospho-D-glyceroyl phosphate <=> D-Glyceraldehyde 3-phosphate. D-Glyceraldehyde 3-phosphate + Orthophosphate + NAD+ <=> 3-Phospho-D-glyceroyl phosphate + NADH + H+ (R01061, EC 1.2.1.12). Catalysed by glyceraldehyde 3-phosphate dehydrogenase (phosphorylating): GAPDH (100076533), 100093508.
4) D-Glyceraldehyde 3-phosphate <=> Glycerone phosphate (R01015, EC 5.3.1.1). Catalysed by triosephosphate isomerase (TIM): TPI1 (100073825), 100092831.
5) D-Glyceraldehyde 3-phosphate + Glycerone phosphate <=> D-Fructose 1,6-bisphosphate. D-Fructose 1,6-bisphosphate <=> Glycerone phosphate + D-Glyceraldehyde 3-phosphate (R01068, EC 4.1.2.13). Catalysed by fructose-bisphosphate aldolase, class I: ALDOA (100073366), ALDOC (100074678), ALDOB (100090188).
6) D-Fructose 1,6-bisphosphate <=> D-Fructose 6-phosphate. D-Fructose 1,6-bisphosphate + H2O <=> D-Fructose 6-phosphate + Orthophosphate (R00762, EC 3.1.3.11). Catalysed by fructose-1,6-bisphosphatase I: 100081530, 100092809.
7) D-Fructose 6-phosphate + D-Glyceraldehyde 3-phosphate <=> D-Erythrose 4-phosphate + D-Xylulose 5-phosphate. Reaction R01067 (TKT, TKTL1), as in step 8 of module M00004.
8) D-Erythrose 4-phosphate + Glycerone phosphate <=> Sedoheptulose 1,7-bisphosphate. Sedoheptulose 1,7-bisphosphate <=> Glycerone phosphate + D-Erythrose 4-phosphate (R01829, EC 4.1.2.13). Catalysed by fructose-bisphosphate aldolase, class I: ALDOA, ALDOC, ALDOB.
9) From the product of step 7: D-Erythrose 4-phosphate + D-Fructose 6-phosphate <=> Sedoheptulose 7-phosphate + D-Glyceraldehyde 3-phosphate. Reaction R08575 (TALDO1), as in step 7 of module M00004.
10) From the product of step 8: Sedoheptulose 1,7-bisphosphate <=> Sedoheptulose 7-phosphate. Reaction R01845. No gene is listed for this step.
11) Sedoheptulose 7-phosphate + D-Glyceraldehyde 3-phosphate <=> D-Ribose 5-phosphate + D-Xylulose 5-phosphate. Reaction R01641 (TKT, TKTL1), as in step 6 of module M00004.
12) D-Ribose 5-phosphate <=> D-Ribulose 5-phosphate. Reaction R01056 (RPIA), as in step 5 of module M00004.
13) From the product of step 11: D-Xylulose 5-phosphate <=> D-Ribulose 5-phosphate. Reaction R01529 (RPE), as in step 4 of module M00004.
14) D-Ribulose 5-phosphate <=> D-Ribulose 1,5-bisphosphate. Reaction R01523. No gene is listed for this step.

Formaldehyde assimilation, serine pathway (module M00346, partly present)
1) Glycine <=> L-Serine. 5,10-Methylenetetrahydrofolate + Glycine + H2O <=> Tetrahydrofolate + L-Serine (R00945, EC 2.1.2.1). Catalysed by glycine hydroxymethyltransferase: SHMT1 (100079095), SHMT2 (114814775).
2) L-Serine <=> Hydroxypyruvate. L-Serine + Glyoxylate <=> Hydroxypyruvate + Glycine (R00588, EC 2.6.1.45). Catalysed by alanine-glyoxylate transaminase / serine-glyoxylate transaminase / serine-pyruvate transaminase: AGXT (100080454).
3) Hydroxypyruvate <=> D-Glycerate. D-Glycerate + NAD+ <=> Hydroxypyruvate + NADH + H+ (R01388, EC 1.1.1.81). Catalysed by glyoxylate/hydroxypyruvate reductase: 100078890, GRHPR (107546808).
4) D-Glycerate <=> 2-Phospho-D-glycerate. D-Glycerate + ATP <=> 2-Phospho-D-glycerate + ADP (R08572, EC 2.7.1.165). Catalysed by glycerate 2-kinase: GLYCTK (100085414).
5) 2-Phospho-D-glycerate <=> Phosphoenolpyruvate. 2-Phospho-D-glycerate <=> Phosphoenolpyruvate + H2O (R00658, EC 4.2.1.11). Catalysed by enolase 1/2/3: ENO1 (100073745), ENO3 (100079819), ENO2 (100090629).
6) Phosphoenolpyruvate <=> Oxaloacetate. Reaction R00345 (100092585), as in step 1 of module M00168.
7) Oxaloacetate <=> (S)-Malate. Reaction R00342 (MDH1, MDH2), as in step 2 of module M00168.
8) (S)-Malate <=> L-Malyl-CoA. Reaction R01256. No gene is listed for this step.
9) L-Malyl-CoA <=> Glyoxylate. Reaction R00473. No gene is listed for this step.
10) Glyoxylate <=> Glycine. Reaction R00588 (AGXT), as in step 2 of module M00346.

C4-dicarboxylic acid cycle, NAD - malic enzyme type (module M00171, partly present)
1) Phosphoenolpyruvate <=> Oxaloacetate. Reaction R00345 (100092585), as in step 1 of module M00168.
2) Oxaloacetate <=> L-Aspartate. L-Aspartate + 2-Oxoglutarate <=> Oxaloacetate + L-Glutamate (R00355, EC 2.6.1.1). Catalysed by aspartate aminotransferase, cytoplasmic: GOT1 (100076641), GOT1L1 (100090021); aspartate aminotransferase, mitochondrial: GOT2 (100075744).
3) L-Aspartate <=> Oxaloacetate. Reaction R00355 (GOT1, GOT1L1, GOT2), as in step 2 of module M00171.
4) Oxaloacetate <=> (S)-Malate. Reaction R00342 (MDH1, MDH2), as in step 2 of module M00168.
5) (S)-Malate <=> Pyruvate. Reaction R00214. No gene is listed for this step.
6) Pyruvate <=> L-Alanine. L-Alanine + 2-Oxoglutarate <=> Pyruvate + L-Glutamate (R00258, EC 2.6.1.2). Catalysed by alanine transaminase: 100079939, GPT (100089316), GPT2 (100681695), 103164662.
7) L-Alanine <=> Pyruvate. Reaction R00258 (100079939, GPT, GPT2, 103164662), as in step 6 of module M00171.
8) Pyruvate <=> Phosphoenolpyruvate. Reaction R00206. No gene is listed for this step.

Further reactions
* Acetyl-CoA <=> Malonyl-CoA. ATP + Acetyl-CoA + HCO3- <=> ADP + Orthophosphate + Malonyl-CoA (R00742, EC 6.4.1.2). Catalysed by acetyl-CoA carboxylase / biotin carboxylase 2: ACACB (100076923); acetyl-CoA carboxylase / biotin carboxylase 1: ACACB (100076923), ACACA (100078541).
* 3-Hydroxypropionyl-CoA <=> Propenoyl-CoA. 3-Hydroxypropionyl-CoA <=> Propenoyl-CoA + H2O (R03045, EC 4.2.1.17). Catalysed by enoyl-CoA hydratase: ECHS1 (100082869); enoyl-CoA hydratase / 3-hydroxyacyl-CoA dehydrogenase / 3,2-trans-enoyl-CoA isomerase: EHHADH (100082172); enoyl-CoA hydratase / long-chain 3-hydroxyacyl-CoA dehydrogenase: HADHA (100077524).
* Propanoyl-CoA <=> (S)-Methylmalonyl-CoA. ATP + Propanoyl-CoA + HCO3- <=> ADP + Orthophosphate + (S)-Methylmalonyl-CoA (R01859, EC 6.4.1.3). Catalysed by propionyl-CoA carboxylase alpha subunit: PCCA (100681981); propionyl-CoA carboxylase beta subunit: PCCB (100087687).
* (S)-Methylmalonyl-CoA <=> (R)-Methylmalonyl-CoA. (R)-Methylmalonyl-CoA <=> (S)-Methylmalonyl-CoA (R02765, EC 5.1.99.1). Catalysed by methylmalonyl-CoA/ethylmalonyl-CoA epimerase: MCEE (100078740).
* (R)-Methylmalonyl-CoA <=> Succinyl-CoA (R00833, EC 5.4.99.2). Catalysed by methylmalonyl-CoA mutase: MMUT (100079946).
* Succinate <=> Fumarate. Quinone + Succinate <=> Hydroquinone + Fumarate (R02164, EC 1.3.5.1). Catalysed by succinate dehydrogenase (ubiquinone) flavoprotein subunit: SDHA (100083131); succinate dehydrogenase (ubiquinone) iron-sulfur subunit: SDHB (100074487); succinate dehydrogenase (ubiquinone) cytochrome b560 subunit: SDHC (100089418); succinate dehydrogenase (ubiquinone) membrane anchor subunit: SDHD (114815211).
* Fumarate <=> (S)-Malate. (S)-Malate <=> Fumarate + H2O (R01082, EC 4.2.1.2). Catalysed by fumarate hydratase, class II: FH (100083629).
* Crotonoyl-CoA <=> (S)-3-Hydroxybutanoyl-CoA. (S)-3-Hydroxybutanoyl-CoA <=> Crotonoyl-CoA + H2O (R03026, EC 4.2.1.17). Catalysed by enoyl-CoA hydratase: ECHS1; enoyl-CoA hydratase / 3-hydroxyacyl-CoA dehydrogenase / 3,2-trans-enoyl-CoA isomerase: EHHADH; enoyl-CoA hydratase / long-chain 3-hydroxyacyl-CoA dehydrogenase: HADHA.
* (S)-3-Hydroxybutanoyl-CoA <=> Acetoacetyl-CoA. (S)-3-Hydroxybutanoyl-CoA + NAD+ <=> Acetoacetyl-CoA + NADH + H+ (R01975, EC 1.1.1.35). Catalysed by 3-hydroxyacyl-CoA dehydrogenase: HADH (100080904); enoyl-CoA hydratase / 3-hydroxyacyl-CoA dehydrogenase / 3,2-trans-enoyl-CoA isomerase: EHHADH.
* Acetoacetyl-CoA <=> Acetyl-CoA. 2 Acetyl-CoA <=> CoA + Acetoacetyl-CoA (R00238, EC 2.3.1.9). Catalysed by acetyl-CoA C-acetyltransferase: ACAT1 (100077367), ACAT2 (100078952).
* Pyruvate <=> Oxaloacetate. ATP + Pyruvate + HCO3- <=> ADP + Orthophosphate + Oxaloacetate (R00344, EC 6.4.1.1). Catalysed by pyruvate carboxylase: PC (103165212).
* 2-Oxoglutarate <=> Isocitrate. Isocitrate + NADP+ <=> 2-Oxoglutarate + CO2 + NADPH + H+ (R00267, EC 1.1.1.42). Catalysed by isocitrate dehydrogenase: IDH2 (100076051), IDH1 (100080086).
* Isocitrate <=> cis-Aconitate. Isocitrate <=> cis-Aconitate + H2O (R01900, EC 4.2.1.3). Catalysed by aconitate hydratase: ACO1 (100076717), ACO2 (100086732).
* cis-Aconitate <=> Citrate. Citrate <=> cis-Aconitate + H2O (R01325, EC 4.2.1.3). Catalysed by aconitate hydratase: ACO1, ACO2.
* Citrate <=> Acetyl-CoA. ATP + Citrate + CoA <=> ADP + Orthophosphate + Acetyl-CoA + Oxaloacetate (R00352, EC 2.3.3.8). Catalysed by ATP citrate (pro-S)-lyase: ACLY (100089333).
* (2S)-Ethylmalonyl-CoA <=> (2R)-Ethylmalonyl-CoA (R09979, EC 5.1.99.1). Catalysed by methylmalonyl-CoA/ethylmalonyl-CoA epimerase: MCEE.
* Oxaloacetate + Acetyl-CoA <=> Citrate. Citrate + CoA <=> Acetyl-CoA + H2O + Oxaloacetate (R00351, EC 2.3.3.1). Catalysed by citrate synthase: CS (100078711), 100086659.
* Isocitrate <=> Oxalosuccinate. Isocitrate + NADP+ <=> Oxalosuccinate + NADPH + H+ (R01899, EC 1.1.1.42). Catalysed by isocitrate dehydrogenase: IDH2, IDH1.
* Oxalosuccinate <=> 2-Oxoglutarate. Oxalosuccinate <=> 2-Oxoglutarate + CO2 (R00268, EC 1.1.1.42). Catalysed by isocitrate dehydrogenase: IDH2, IDH1.
* 2-Oxoglutarate <=> L-Glutamate. L-Glutamate + NADP+ + H2O <=> 2-Oxoglutarate + Ammonia + NADPH + H+ (R00248, EC 1.4.1.3). Catalysed by glutamate dehydrogenase (NAD(P)+): 100076659, GLUD1 (100079973).
* Glutaryl-CoA <=> Crotonoyl-CoA. Glutaryl-CoA + Electron-transferring flavoprotein <=> Crotonoyl-CoA + Reduced electron-transferring flavoprotein + CO2 (R02488, EC 1.3.8.6). Catalysed by glutaryl-CoA dehydrogenase: GCDH (100079305).
* L-2-Aminoadipate <=> 2-Oxoadipate. L-2-Aminoadipate + 2-Oxoglutarate <=> 2-Oxoadipate + L-Glutamate (R01939, EC 2.6.1.39). Catalysed by kynurenine/2-aminoadipate aminotransferase: AADAT (100076580).
* 5-Carboxy-2-pentenoyl-CoA <=> (3S)-3-Hydroxyadipyl-CoA. 5-Carboxy-2-pentenoyl-CoA + H2O <=> (3S)-3-Hydroxyadipyl-CoA (R06942, EC 4.2.1.17). Catalysed by enoyl-CoA hydratase: ECHS1; enoyl-CoA hydratase / 3-hydroxyacyl-CoA dehydrogenase / 3,2-trans-enoyl-CoA isomerase: EHHADH; enoyl-CoA hydratase / long-chain 3-hydroxyacyl-CoA dehydrogenase: HADHA.
* (3S)-3-Hydroxyadipyl-CoA <=> 3-Oxoadipyl-CoA. (3S)-3-Hydroxyadipyl-CoA + NAD+ <=> 3-Oxoadipyl-CoA + NADH + H+ (R06941, EC 1.1.1.35). Catalysed by 3-hydroxyacyl-CoA dehydrogenase: HADH; enoyl-CoA hydratase / 3-hydroxyacyl-CoA dehydrogenase / 3,2-trans-enoyl-CoA isomerase: EHHADH.
* Acetate <=> Acetyl-CoA. ATP + Acetate + CoA <=> AMP + Diphosphate + Acetyl-CoA (R00235, EC 6.2.1.1). Catalysed by acetyl-CoA synthetase: ACSS1 (100075723), ACSS2 (103168287).
* Formate + Tetrahydrofolate <=> 10-Formyltetrahydrofolate. Tetrahydrofolate + Formate + ATP <=> ADP + Orthophosphate + 10-Formyltetrahydrofolate (R00943, EC 6.3.4.3). Catalysed by methylenetetrahydrofolate dehydrogenase (NADP+) / methenyltetrahydrofolate cyclohydrolase / formyltetrahydrofolate synthetase: MTHFD1 (100079541).
* 10-Formyltetrahydrofolate <=> 5,10-Methenyltetrahydrofolate. 5,10-Methenyltetrahydrofolate + H2O <=> 10-Formyltetrahydrofolate + H+ (R01655, EC 3.5.4.9). Catalysed by methylenetetrahydrofolate dehydrogenase (NADP+) / methenyltetrahydrofolate cyclohydrolase / formyltetrahydrofolate synthetase: MTHFD1.
* 5,10-Methenyltetrahydrofolate <=> 5,10-Methylenetetrahydrofolate. 5,10-Methylenetetrahydrofolate + NADP+ <=> 5,10-Methenyltetrahydrofolate + NADPH (R01220, EC 1.5.1.5). Catalysed by methylenetetrahydrofolate dehydrogenase (NADP+) / methenyltetrahydrofolate cyclohydrolase / formyltetrahydrofolate synthetase: MTHFD1.
* 5,10-Methylenetetrahydrofolate <=> 5-Methyltetrahydrofolate. 5-Methyltetrahydrofolate + NAD+ <=> 5,10-Methylenetetrahydrofolate + NADH + H+ (R07168, EC 1.5.1.54). Catalysed by methylenetetrahydrofolate reductase (NADH): MTHFR (100086119).
* (2R)-3-Sulfolactate <=> 3-Sulfopyruvate. (2R)-3-Sulfolactate + NAD+ <=> 3-Sulfopyruvate + NADH + H+ (R07136, EC 1.1.1.37). Catalysed by malate dehydrogenase: MDH1; malate dehydrogenase: MDH2.
* 3-Oxopropanoate <=> Acetyl-CoA. 3-Oxopropanoate + CoA + NAD+ <=> Acetyl-CoA + CO2 + NADH + H+ (R00705, EC 1.2.1.18, 1.2.1.27). Catalysed by malonate-semialdehyde dehydrogenase (acetylating) / methylmalonate-semialdehyde dehydrogenase: ALDH6A1 (100087810).
* 3-Oxopropanoate <=> Acetyl-CoA. 3-Oxopropanoate + CoA + NADP+ <=> Acetyl-CoA + CO2 + NADPH + H+ (R00706, EC 1.2.1.18). Catalysed by malonate-semialdehyde dehydrogenase (acetylating) / methylmalonate-semialdehyde dehydrogenase: ALDH6A1.
* Glycerone <=> Glycerone phosphate. ATP + Glycerone <=> ADP + Glycerone phosphate (R01011, EC 2.7.1.29). Catalysed by triose/dihydroxyacetone kinase / FAD-AMP lyase (cyclizing): TKFC (100076247).
* D-Fructose 6-phosphate <=> D-Fructose 1,6-bisphosphate. ATP + D-Fructose 6-phosphate <=> ADP + D-Fructose 1,6-bisphosphate (R00756, EC 2.7.1.11). Catalysed by 6-phosphofructokinase 1: PFKP (100080281), PFKL (100083239), PFKM (103169433).
* (S)-Malate <=> Pyruvate + CO2. (S)-Malate + NADP+ <=> Pyruvate + CO2 + NADPH + H+ (R00216, EC 1.1.1.40). Catalysed by malate dehydrogenase (oxaloacetate-decarboxylating)(NADP+): ME3 (100080717), ME1 (100082160).
* Sulfate <=> Adenylyl sulfate. ATP + Sulfate <=> Diphosphate + Adenylyl sulfate (R00529, EC 2.7.7.4). Catalysed by 3'-phosphoadenosine 5'-phosphosulfate synthase: PAPSS2 (100074457), PAPSS1 (100080804).
* Adenylyl sulfate <=> 3'-Phosphoadenylyl sulfate. ATP + Adenylyl sulfate <=> ADP + 3'-Phosphoadenylyl sulfate (R00509, EC 2.7.1.25). Catalysed by 3'-phosphoadenosine 5'-phosphosulfate synthase: PAPSS2, PAPSS1.
* Acetaldehyde <=> Acetate. Acetaldehyde + NAD+ + H2O <=> Acetate + NADH + H+ (R00710, EC 1.2.1.3). Catalysed by aldehyde dehydrogenase (NAD+): ALDH2 (100074904), ALDH3A2 (100076898), ALDH1B1 (100090227), ALDH16A1 (100090493); aldehyde dehydrogenase family 9 member A1: ALDH9A1 (100076925); aldehyde dehydrogenase family 7 member A1: ALDH7A1 (100074256).
* Acetaldehyde <=> Acetate. Acetaldehyde + NADP+ + H2O <=> Acetate + NADPH + H+ (R00711, EC 1.2.1.5). Catalysed by aldehyde dehydrogenase (NAD(P)+): ALDH3A1 (100077088), ALDH1A3 (100083368), 100086936, 114810350.
* Ethylene oxide <=> Ethylene glycol. Ethylene oxide + H2O <=> Ethylene glycol (R05842, EC 3.3.2.10). Catalysed by soluble epoxide hydrolase / lipid-phosphate phosphatase: EPHX2 (100093187).
* Glycolate <=> Glyoxylate. Glycolate + NADP+ <=> Glyoxylate + NADPH + H+ (R00465, EC 1.1.1.79). Catalysed by glyoxylate/hydroxypyruvate reductase: 100078890, GRHPR.
* Glycolate <=> Glyoxylate. Glycolate + Oxygen <=> Glyoxylate + Hydrogen peroxide (R00475, EC 1.1.3.15). Catalysed by (S)-2-hydroxy-acid oxidase: HAO2 (100076362), HAO1 (100084125).
* Succinate <=> Succinyl-CoA. ITP + Succinate + CoA <=> IDP + Orthophosphate + Succinyl-CoA (R00727, EC 6.2.1.4). Catalysed by succinyl-CoA synthetase alpha subunit: SUCLG1 (100075539); succinyl-CoA synthetase beta subunit: SUCLA2 (100078564), SUCLG2 (100079574).
* Fumarate + Acetoacetate <=> 4-Fumarylacetoacetate. Acetoacetate + Fumarate <=> 4-Fumarylacetoacetate + H2O (R01364, EC 3.7.1.2). Catalysed by fumarylacetoacetase: FAH (100083425).
* Pyruvate <=> Phosphoenolpyruvate. ATP + Pyruvate <=> ADP + Phosphoenolpyruvate (R00200, EC 2.7.1.40). Catalysed by pyruvate kinase: 100082962, PKM (100084782).
* Pyruvate <=> Acetyl-CoA. Pyruvate + CoA + NAD+ <=> Acetyl-CoA + CO2 + NADH + H+ (R00209, EC 1.2.1.104). Catalysed by pyruvate dehydrogenase E1 component subunit alpha: PDHA1 (100083539); pyruvate dehydrogenase E1 component subunit beta: PDHB (100090171); dihydrolipoyl dehydrogenase: DLD (100078688); pyruvate dehydrogenase E2 component (dihydrolipoyllysine-residue acetyltransferase): DLAT (100078104).
* Succinate semialdehyde <=> Succinate. Succinate semialdehyde + NAD+ + H2O <=> Succinate + NADH + H+ (R00713, EC 1.2.1.24). Catalysed by succinate-semialdehyde dehydrogenase: ALDH5A1 (114807396).
